# De Novo Triacylglycerol Biosynthesis TG(i-24:0/i-16:0/17:0) (SMP0043095, PW043999)

Organism: Homo sapiens
Category: Metabolic

## Summary
A triglyceride (TG, triacylglycerol, TAG, or triacylglyceride) is an ester derived from glycerol and three fatty acids. Triglycerides are the main constituents of body fat in humans and other animals, as well as vegetable fat. They are also present in the blood to enable the bidirectional transference of adipose fat and blood glucose from the liver, and are a major component of human skin oils. (Wikipedia) De novo biosynthesis of triglycerides is also known as the phosphatidic acid pathway, and it is mainly associated with the liver and adipose tissue. All membrane-localized enzymes are coloured dark green in the image. First, dihydroxyacetone phosphate (or glycerone phosphate) from glycolysis is used by the cytosolic enzyme glycerol-3-phosphate dehydrogenase [NAD(+)] to synthesize sn-glycerol 3-phosphate. Second, the mitochondrial outer membrane enzyme glycerol-3-phosphate acyltransferase esterifies an acyl-group to the sn-1 position of sn-glycerol 3-phosphate to form 1-acyl-sn-glycerol 3-phosphate (lysophosphatidic acid or LPA). The next three steps are localized to the endoplasmic reticulum membrane. The enzyme 1-acyl-sn-glycerol-3-phosphate acyltransferase converts LPA into phosphatidic acid (1,2-diacyl-sn-glycerol 3-phosphate) by esterifying an acyl-group to the sn-2 position of the glycerol backbone. Next, magnesium-dependent phosphatidate phosphatase catalyzes the conversion of phosphatidic acid into diacylglycerol. Last, the enzyme diacylglycerol O-acyltransferase synthesizes triacylglycerol from diacylglycerol and a fatty acyl-CoA.

## Proteins
Glycerol-3-phosphate acyltransferase 1, mitochondrial (GPAM, Q9HCL2); Glycerol-3-phosphate dehydrogenase [NAD(+)], cytoplasmic (GPD1, P21695); 1-acyl-sn-glycerol-3-phosphate acyltransferase alpha (AGPAT1, Q99943); Diacylglycerol O-acyltransferase 1 (DGAT1, O75907); Phosphatidate phosphatase LPIN1 (LPIN1, Q14693)

## Metabolites
Coenzyme A; DG(i-24:0/i-16:0/0:0); Dihydroxyacetone phosphate; Glycerol 3-phosphate; Heptadecanoyl-CoA; Hydrogen Ion; Isohexadecanoyl-CoA; Isotetracosanoyl-CoA; LPA(i-24:0/0:0); NAD; NADH; PA(i-24:0/i-16:0); Phosphate; TG(i-24:0/i-16:0/17:0); Water

## Reactions
1. NADH + Dihydroxyacetone phosphate + Hydrogen Ion => NAD + Glycerol 3-phosphate; enzyme: Glycerol-3-phosphate dehydrogenase [NAD(+)], cytoplasmic (GPD1)
2. Isotetracosanoyl-CoA + Glycerol 3-phosphate => Coenzyme A + LPA(i-24:0/0:0); enzyme: Glycerol-3-phosphate acyltransferase 1, mitochondrial (GPAM)
3. Isohexadecanoyl-CoA + LPA(i-24:0/0:0) => Coenzyme A + PA(i-24:0/i-16:0); enzyme: 1-acyl-sn-glycerol-3-phosphate acyltransferase alpha (AGPAT1)
4. Water + PA(i-24:0/i-16:0) => DG(i-24:0/i-16:0/0:0) + Phosphate; enzyme: Phosphatidate phosphatase LPIN1 (LPIN1)
5. Heptadecanoyl-CoA + DG(i-24:0/i-16:0/0:0) => Coenzyme A + TG(i-24:0/i-16:0/17:0); enzyme: Diacylglycerol O-acyltransferase 1 (DGAT1)

## Linked pathways
Glycolysis via Dihydroxyacetone phosphate

## References
PMID 18238778, PMID 21873652, PMID 16214399, PMID 8944226, PMID 24549054, PMID 7772607, PMID 14702039, PMID 17974005